One subsystem of AGORA2 Enterobacter hormaechei FDAARGOS 68, a genome-scale metabolic model of Enterobacter hormaechei FDAARGOS 68, version 2.01: 13 reactions and 11 genes.

1. Erythrose 4-phosphate dehydrogenase, EC 1.2.1.72
   D-Erythrose 4-phosphate + H2O + NAD+ ⇌ 4-Phospho-D-erythronate + 2 H+ + NADH  (cytosol)
   Genes: (Enterobacter_hormaechei_FDAARGOS_68__.RAST.CDS.1633 or Enterobacter_hormaechei_FDAARGOS_68__.RAST.CDS.2358) or Enterobacter_hormaechei_FDAARGOS_68__.RAST.CDS.591

2. Erythronate 4-phosphate (4per) dehydrogenase, EC 1.1.1.290
   4-Phospho-D-erythronate + NAD+ ⇌ H+ + NADH + 2-Oxo-3-hydroxy-4-phosphobutanoate  (cytosol)
   Genes: Enterobacter_hormaechei_FDAARGOS_68__.RAST.CDS.1163

3. O-Phospho-4-hydroxy-L-threonine:2-oxoglutarate aminotransferase, EC 2.6.1.52
   L-glutamate + 2-Oxo-3-hydroxy-4-phosphobutanoate ⇌ 2-Oxoglutarate + O-Phospho-4-hydroxy-L-threonine  (cytosol)
   Genes: Enterobacter_hormaechei_FDAARGOS_68__.RAST.CDS.2585

4. 4-Hydroxy-L-threonine synthase, EC 4.2.3.1
   H2O + O-Phospho-4-hydroxy-L-threonine → 4-Hydroxy-L-threonine + phosphate  (cytosol)
   Genes: Enterobacter_hormaechei_FDAARGOS_68__.RAST.CDS.3466

5. NAD-dependent threonine 4-phosphate dehydrogenase, EC 1.1.1.262
   NAD+ + O-Phospho-4-hydroxy-L-threonine ⇌ 2-Amino-3-oxo-4-phosphonooxybutyrate + H+ + NADH  (cytosol)
   Genes: Enterobacter_hormaechei_FDAARGOS_68__.RAST.CDS.3426

6. pyridoxine 5-phosphate synthase, EC 2.6.99.2
   3-Amino-2-oxopropyl phosphate + 1-deoxy-D-xylulose 5-phosphate → 2 H2O + H+ + Pyridoxine 5-phosphate + phosphate  (cytosol)
   Genes: Enterobacter_hormaechei_FDAARGOS_68__.RAST.CDS.992

7. Pyridoxine 5-Phosphate Oxidase, EC 1.4.3.5
   O2 + Pyridoxine 5-phosphate → Hydrogen peroxide + Pyridoxal 5-phosphate  (cytosol)
   Genes: Enterobacter_hormaechei_FDAARGOS_68__.RAST.CDS.2202

8. pyridoxine 5-phosphate oxidase (anaerboic, EC 1.4.3.5
   NAD+ + Pyridoxine 5-phosphate → H+ + NADH + Pyridoxal 5-phosphate  (cytosol)

9. Pyridoxine biosynthesis glutamine amidotransferase, EC 2.4.2.-
   Glyceraldehyde 3-phosphate + L-glutamine + D-ribulose 5-phosphate(2-) → L-glutamate + 3 H2O + H+ + phosphate + Pyridoxal 5-phosphate  (cytosol)

10. Pyridoxamine Kinase, EC 2.7.1.35
   ATP + Pyridoxamine → ADP + H+ + Pyridoxamine 5-phosphate  (cytosol)
   Genes: Enterobacter_hormaechei_FDAARGOS_68__.RAST.CDS.2200 or Enterobacter_hormaechei_FDAARGOS_68__.RAST.CDS.1115

11. Pyridoxamine 5-Phosphate Oxidase, EC 1.4.3.5
   H2O + O2 + Pyridoxamine 5-phosphate → Hydrogen peroxide + Ammonium + Pyridoxal 5-phosphate  (cytosol)
   Genes: Enterobacter_hormaechei_FDAARGOS_68__.RAST.CDS.2202

12. Pyridoxal Kinase, EC 2.7.1.35
   ATP + Pyridoxal → ADP + H+ + Pyridoxal 5-phosphate  (cytosol)
   Genes: Enterobacter_hormaechei_FDAARGOS_68__.RAST.CDS.2200 or Enterobacter_hormaechei_FDAARGOS_68__.RAST.CDS.1115

13. Pyridoxine Kinase, EC 2.7.1.35
   ATP + Pyridoxine → ADP + H+ + Pyridoxine 5-phosphate  (cytosol)
   Genes: Enterobacter_hormaechei_FDAARGOS_68__.RAST.CDS.1115 or Enterobacter_hormaechei_FDAARGOS_68__.RAST.CDS.2200

Genes: Enterobacter_hormaechei_FDAARGOS_68__.RAST.CDS.3466, Enterobacter_hormaechei_FDAARGOS_68__.RAST.CDS.1633, Enterobacter_hormaechei_FDAARGOS_68__.RAST.CDS.2358, Enterobacter_hormaechei_FDAARGOS_68__.RAST.CDS.591, Enterobacter_hormaechei_FDAARGOS_68__.RAST.CDS.2585, Enterobacter_hormaechei_FDAARGOS_68__.RAST.CDS.2202, Enterobacter_hormaechei_FDAARGOS_68__.RAST.CDS.992, Enterobacter_hormaechei_FDAARGOS_68__.RAST.CDS.1163, Enterobacter_hormaechei_FDAARGOS_68__.RAST.CDS.3426, Enterobacter_hormaechei_FDAARGOS_68__.RAST.CDS.2200, Enterobacter_hormaechei_FDAARGOS_68__.RAST.CDS.1115

Subsystem: Vitamin B6 metabolism